AGORA 1.03 Weissella cibaria KACC 11862: Urea cycle
Organism: Weissella cibaria KACC 11862
6 reactions and 6 genes.

1. N-acetylglutamate synthase (ACGS), EC 2.3.1.1
   Acetyl-CoA + L-glutamate(1-) → N-acetyl-L-glutamate(2-) + CoA + H+  (cytosol)
   Genes: 911104.3.peg.1314

2. Acetylornithine deacetylase, reversible (ACODAr)
   N(2)-acetyl-L-ornithine + H2O ⇌ acetate + Ornithine  (cytosol)
   Genes: g.28337.CDS.118

3. ornithine carbamoyltransferase (OCBT), EC 2.1.3.3
   Carbamoyl phosphate + Ornithine ⇌ L-citrulline + H+ + phosphate  (cytosol)
   Genes: g.28337.CDS.1721 or g.28337.CDS.24

4. Ornithine Decarboxylase (ORNDC), EC 4.1.1.17
   H+ + Ornithine → CO2 + Putrescine  (cytosol)
   Genes: g.28337.CDS.1718

5. N-acetyl-g-glutamyl-phosphate reductase (AGPR), EC 1.2.1.38
   2-acetamido-5-oxopentanoate + NADP+ + phosphate ⇌ N-acetyl-L-gamma-glutamyl phosphate(3-) + H+ + NADPH  (cytosol)
   Genes: 911104.3.peg.1315

6. L-Glutamate 5-Semialdehyde Dehydratase (Spontaneous) (G5SADs)
   L-Glutamate 5-semialdehyde → 1-Pyrroline-5-carboxylate + H2O + H+  (cytosol)
   Genes: unknown gene

Genes: 911104.3.peg.1314, g.28337.CDS.118, 911104.3.peg.1315, g.28337.CDS.1721, g.28337.CDS.24, g.28337.CDS.1718